# Fatty acid degradation - Corynebacterium pseudotuberculosis FRC41
KEGG pathway cpu00071
Organism: Corynebacterium pseudotuberculosis FRC41 (Prokaryotes > Bacteria > Actinomycetota > Corynebacterium)
Derived from the reference map by orthology, which does not show that the pathway is active here.
Class: Metabolism > Lipid metabolism

Reactions
  Hexadecanoic acid <=> Palmitoyl-CoA. ATP + Hexadecanoic acid + CoA <=> AMP + Palmitoyl-CoA + Diphosphate (R01280, EC 6.2.1.3). Catalysed by long-chain-fatty-acid---CoA ligase: CPFRC_01315, CPFRC_07735.
  Primary alcohol <=> Aldehyde. Primary alcohol + NAD+ <=> Aldehyde + NADH + H+ (R00623, EC 1.1.1.1). Catalysed by alcohol dehydrogenase, propanol-preferring: adhP (CPFRC_09570).

Modules complete in this genome
  beta-Oxidation, acyl-CoA synthesis (M00086)
